One subsystem of AGORA2 Escherichia coli O26 H11 str CVM10030, a genome-scale metabolic model of Escherichia coli O26 H11 str CVM10030, version 2.01: 1136 reactions (part 2 of 6).

reaction | equation | compartment | EC | gene rule | PMID
L-alanyl-L-glutamine diffusion extracellular to periplasm | L-alanyl-L-glutamine [extracellular space] <-> L-alanyl-L-glutamine [periplasm] | several | - | - | -
L-alanyl-L-glutamine transport via ABC system, periplasmatic | L-alanyl-L-glutamine [periplasm] + ATP [cytosol] + H2O [cytosol] -> ADP [cytosol] + L-alanyl-L-glutamine [cytosol] + H+ [cytosol] + phosphate [cytosol] | several | - | - | -
L-alanyl-L-glutamate diffusion extracellular to periplasm | L-alanyl-L-glutamate [extracellular space] <-> L-alanyl-L-glutamate [periplasm] | several | - | - | -
L-alanyl-L-glutamate transport via ABC system, periplasmatic | L-alanyl-L-glutamate [periplasm] + ATP [cytosol] + H2O [cytosol] -> ADP [cytosol] + L-alanyl-L-glutamate [cytosol] + H+ [cytosol] + phosphate [cytosol] | several | - | - | -
L-alanylglycine diffusion extracellular to periplasm | L-alanylglycine [extracellular space] <-> L-alanylglycine [periplasm] | several | - | - | -
L-alanylglycine transport via ABC system, periplasmatic | L-alanylglycine [periplasm] + ATP [cytosol] + H2O [cytosol] -> ADP [cytosol] + L-alanylglycine [cytosol] + H+ [cytosol] + phosphate [cytosol] | several | - | - | -
L-alanyl-L-histidine diffusion extracellular to periplasm | L-alanyl-L-histidine [extracellular space] <-> L-alanyl-L-histidine [periplasm] | several | - | - | -
L-alanyl-L-histidine transport via ABC system, periplasmatic | L-alanyl-L-histidine [periplasm] + ATP [cytosol] + H2O [cytosol] -> ADP [cytosol] + L-alanyl-L-histidine [cytosol] + H+ [cytosol] + phosphate [cytosol] | several | - | - | -
L-alanyl-L-leucine diffusion extracellular to periplasm | L-alanyl-L-leucine [extracellular space] <-> L-alanyl-L-leucine [periplasm] | several | - | - | -
L-alanyl-L-leucine transport via ABC system, periplasmatic | L-alanyl-L-leucine [periplasm] + ATP [cytosol] + H2O [cytosol] -> ADP [cytosol] + L-alanyl-L-leucine [cytosol] + H+ [cytosol] + phosphate [cytosol] | several | - | - | -
L-alanyl-L-threonine diffusion extracellular to periplasm | L-alanyl-L-threonine [extracellular space] <-> L-alanyl-L-threonine [periplasm] | several | - | - | -
L-alanyl-L-threonine transport via ABC system, periplasmatic | L-alanyl-L-threonine [periplasm] + ATP [cytosol] + H2O [cytosol] -> ADP [cytosol] + L-alanyl-L-threonine [cytosol] + H+ [cytosol] + phosphate [cytosol] | several | - | - | -
D-alanine diffusion extracellular to periplasm | D-alanine [extracellular space] <-> D-alanine [periplasm] | several | - | - | -
D-alanine transport in via proton symport (periplasm) | D-alanine [periplasm] + H+ [periplasm] -> D-alanine [cytosol] + H+ [cytosol] | several | - | - | -
L-alanine diffusion extracellular to periplasm | L-alanine [extracellular space] <-> L-alanine [periplasm] | several | - | - | -
Transport of Alanine via Pat4, periplasmatic | L-alanine [periplasm] <-> L-alanine [cytosol] | several | - | - | -
L-alanine transport in via proton symport, periplasmatic | L-alanine [periplasm] + H+ [periplasm] -> L-alanine [cytosol] + H+ [cytosol] | several | - | - | -
Allantoin diffusion extracellular to periplasm | Allantoin [extracellular space] <-> Allantoin [periplasm] | several | - | - | -
Allatoin transport in via proton symport, periplasmatic | Allantoin [periplasm] + H+ [periplasm] <-> Allantoin [cytosol] + H+ [cytosol] | several | - | - | -
4-Hydroxyalprazolam Glucuronide diffusion extracellular to periplasm | 4-Hydroxyalprazolam Glucuronide [extracellular space] <-> 4-Hydroxyalprazolam Glucuronide [periplasm] | several | - | - | -
Glucuronate transport in via proton symport 4-Hydroxyalprazolam Glucuronide, periplasmatic | 4-Hydroxyalprazolam Glucuronide [periplasm] + H+ [periplasm] -> 4-Hydroxyalprazolam Glucuronide [cytosol] + H+ [cytosol] | several | - | - | -
beta-glucuronidase reaction product export 4-Hydroxyalprazolam, periplasmatic | 4-Hydroxyalprazolam [cytosol] -> 4-Hydroxyalprazolam [periplasm] | several | - | - | -
4-Hydroxyalprazolam diffusion extracellular to periplasm | 4-Hydroxyalprazolam [extracellular space] <-> 4-Hydroxyalprazolam [periplasm] | several | - | - | -
Alpha-Hydroxyalprazolam Glucuronide diffusion extracellular to periplasm | Alpha-Hydroxyalprazolam Glucuronide [extracellular space] <-> Alpha-Hydroxyalprazolam Glucuronide [periplasm] | several | - | - | -
Glucuronate transport in via proton symport Alpha-Hydroxyalprazolam Glucuronide, periplasmatic | Alpha-Hydroxyalprazolam Glucuronide [periplasm] + H+ [periplasm] -> Alpha-Hydroxyalprazolam Glucuronide [cytosol] + H+ [cytosol] | several | - | - | -
beta-glucuronidase reaction product export Alpha-Hydroxyalprazolam, periplasmatic | Alpha-Hydroxyalprazolam [cytosol] -> Alpha-Hydroxyalprazolam [periplasm] | several | - | - | -
Alpha-Hydroxyalprazolam diffusion extracellular to periplasm | Alpha-Hydroxyalprazolam [extracellular space] <-> Alpha-Hydroxyalprazolam [periplasm] | several | - | - | -
Desmethylalfentanil Glucuronide (AM14 Glucuronide) diffusion extracellular to periplasm | Desmethylalfentanil Glucuronide (AM14 Glucuronide) [extracellular space] <-> Desmethylalfentanil Glucuronide (AM14 Glucuronide) [periplasm] | several | - | - | -
Glucuronate transport in via proton symport Desmethylalfentanil Glucuronide (AM14 Glucuronide), periplasmatic | Desmethylalfentanil Glucuronide (AM14 Glucuronide) [periplasm] + H+ [periplasm] -> Desmethylalfentanil Glucuronide (AM14 Glucuronide) [cytosol] + H+ [cytosol] | several | - | - | -
beta-glucuronidase reaction product export Desmethylalfentanil (AM14), periplasmatic | Desmethylalfentanil (AM14) [cytosol] -> Desmethylalfentanil (AM14) [periplasm] | several | - | - | -
Desmethylalfentanil (AM14) diffusion extracellular to periplasm | Desmethylalfentanil (AM14) [extracellular space] <-> Desmethylalfentanil (AM14) [periplasm] | several | - | - | -
beta-glucuronidase reaction product export AM1c (cyclosporine), periplasmatic | AM1c (cyclosporine) [cytosol] -> AM1c (cyclosporine) [periplasm] | several | - | - | -
AM1c (cyclosporine) diffusion extracellular to periplasm | AM1c (cyclosporine) [extracellular space] <-> AM1c (cyclosporine) [periplasm] | several | - | - | -
AM1c-glucuronide (cyclosporine) diffusion extracellular to periplasm | AM1c-glucuronide (cyclosporine) [extracellular space] <-> AM1c-glucuronide (cyclosporine) [periplasm] | several | - | - | -
Glucuronate transport in via proton symport AM1c-glucuronide (cyclosporine), periplasmatic | AM1c-glucuronide (cyclosporine) [periplasm] + H+ [periplasm] -> AM1c-glucuronide (cyclosporine) [cytosol] + H+ [cytosol] | several | - | - | -
N-(4-Hydroxyphenyl)Propanamide Glucuronide (AM5 Glucuronide) diffusion extracellular to periplasm | N-(4-Hydroxyphenyl)Propanamide Glucuronide (AM5 Glucuronide) [extracellular space] <-> N-(4-Hydroxyphenyl)Propanamide Glucuronide (AM5 Glucuronide) [periplasm] | several | - | - | -
Glucuronate transport in via proton symport N-(4-Hydroxyphenyl)Propanamide Glucuronide (AM5 Glucuronide), periplasmatic | N-(4-Hydroxyphenyl)Propanamide Glucuronide (AM5 Glucuronide) [periplasm] + H+ [periplasm] -> N-(4-Hydroxyphenyl)Propanamide Glucuronide (AM5 Glucuronide) [cytosol] + H+ [cytosol] | several | - | - | -
beta-glucuronidase reaction product export N-(4-Hydroxyphenyl)Propanamide (AM5), periplasmatic | N-(4-Hydroxyphenyl)Propanamide (AM5) [cytosol] -> N-(4-Hydroxyphenyl)Propanamide (AM5) [periplasm] | several | - | - | -
N-(4-Hydroxyphenyl)Propanamide (AM5) diffusion extracellular to periplasm | N-(4-Hydroxyphenyl)Propanamide (AM5) [extracellular space] <-> N-(4-Hydroxyphenyl)Propanamide (AM5) [periplasm] | several | - | - | -
Desmethylnoralfentanil Glucuronide (AM6 Glucuronide) diffusion extracellular to periplasm | Desmethylnoralfentanil Glucuronide (AM6 Glucuronide) [extracellular space] <-> Desmethylnoralfentanil Glucuronide (AM6 Glucuronide) [periplasm] | several | - | - | -
Glucuronate transport in via proton symport Desmethylnoralfentanil Glucuronide (AM6 Glucuronide), periplasmatic | Desmethylnoralfentanil Glucuronide (AM6 Glucuronide) [periplasm] + H+ [periplasm] -> Desmethylnoralfentanil Glucuronide (AM6 Glucuronide) [cytosol] + H+ [cytosol] | several | - | - | -
beta-glucuronidase reaction product export Desmethylnoralfentanil (AM6), periplasmatic | Desmethylnoralfentanil (AM6) [cytosol] -> Desmethylnoralfentanil (AM6) [periplasm] | several | - | - | -
Desmethylnoralfentanil (AM6) diffusion extracellular to periplasm | Desmethylnoralfentanil (AM6) [extracellular space] <-> Desmethylnoralfentanil (AM6) [periplasm] | several | - | - | -
Carboxylamiodarone Glucuronide (M19) diffusion extracellular to periplasm | Carboxylamiodarone Glucuronide (M19) [extracellular space] <-> Carboxylamiodarone Glucuronide (M19) [periplasm] | several | - | - | -
Glucuronate transport in via proton symport Carboxylamiodarone Glucuronide (M19), periplasmatic | Carboxylamiodarone Glucuronide (M19) [periplasm] + H+ [periplasm] -> Carboxylamiodarone Glucuronide (M19) [cytosol] + H+ [cytosol] | several | - | - | -
beta-glucuronidase reaction product export Carboxylamiodarone (M12), periplasmatic | Carboxylamiodarone (M12) [cytosol] -> Carboxylamiodarone (M12) [periplasm] | several | - | - | -
Carboxylamiodarone (M12) diffusion extracellular to periplasm | Carboxylamiodarone (M12) [extracellular space] <-> Carboxylamiodarone (M12) [periplasm] | several | - | - | -
Amiodarone Glucuronide (M16) diffusion extracellular to periplasm | Amiodarone Glucuronide (M16) [extracellular space] <-> Amiodarone Glucuronide (M16) [periplasm] | several | - | - | -
Glucuronate transport in via proton symport Amiodarone Glucuronide (M16), periplasmatic | Amiodarone Glucuronide (M16) [periplasm] + H+ [periplasm] -> Amiodarone Glucuronide (M16) [cytosol] + H+ [cytosol] | several | - | - | -
beta-glucuronidase reaction product export Amiodarone, periplasmatic | Amiodarone [cytosol] -> Amiodarone [periplasm] | several | - | - | -
Amiodarone diffusion extracellular to periplasm | Amiodarone [extracellular space] <-> Amiodarone [periplasm] | several | - | - | -
Amantadine M6 Glucuronide diffusion extracellular to periplasm | Amantadine M6 Glucuronide [extracellular space] <-> Amantadine M6 Glucuronide [periplasm] | several | - | - | -
Glucuronate transport in via proton symport Amantadine M6 Glucuronide, periplasmatic | Amantadine M6 Glucuronide [periplasm] + H+ [periplasm] -> Amantadine M6 Glucuronide [cytosol] + H+ [cytosol] | several | - | - | -
beta-glucuronidase reaction product export Oxidation Product Of M3 M6, periplasmatic | Oxidation Product Of M3 M6 [cytosol] -> Oxidation Product Of M3 M6 [periplasm] | several | - | - | -
Oxidation Product Of M3 M6 diffusion extracellular to periplasm | Oxidation Product Of M3 M6 [extracellular space] <-> Oxidation Product Of M3 M6 [periplasm] | several | - | - | -
4-Aminobenzoylglycine Glucuronide diffusion extracellular to periplasm | 4-Aminobenzoylglycine Glucuronide [extracellular space] <-> 4-Aminobenzoylglycine Glucuronide [periplasm] | several | - | - | -
Glucuronate transport in via proton symport 4-Aminobenzoylglycine Glucuronide, periplasmatic | 4-Aminobenzoylglycine Glucuronide [periplasm] + H+ [periplasm] -> 4-Aminobenzoylglycine Glucuronide [cytosol] + H+ [cytosol] | several | - | - | -
beta-glucuronidase reaction product export 4-Aminobenzoylglycine, periplasmatic | 4-Aminobenzoylglycine [cytosol] -> 4-Aminobenzoylglycine [periplasm] | several | - | - | -
4-Aminobenzoylglycine diffusion extracellular to periplasm | 4-Aminobenzoylglycine [extracellular space] <-> 4-Aminobenzoylglycine [periplasm] | several | - | - | -
7-Amino Nitrozepam diffusion extracellular to periplasm | 7-Amino Nitrozepam [extracellular space] <-> 7-Amino Nitrozepam [periplasm] | several | - | - | -
L-arabinose diffusion extracellular to periplasm | L-arabinose [extracellular space] <-> L-arabinose [periplasm] | several | - | - | -
L-arabinose transport via ABC system, periplasmatic | L-arabinose [periplasm] + ATP [cytosol] + H2O [cytosol] -> ADP [cytosol] + L-arabinose [cytosol] + H+ [cytosol] + phosphate [cytosol] | several | 3.6.3.17 | - | -
Arbutin diffusion extracellular to periplasm | Arbutin [extracellular space] <-> Arbutin [periplasm] | several | - | - | -
arbutin transport via PEP:Pyr PTS, periplasmatic | Arbutin [periplasm] + Phosphoenolpyruvate [cytosol] -> Arbutin 6-phosphate [cytosol] + Pyruvate [cytosol] | several | - | - | -
L-arginine diffusion extracellular to periplasm | L-arginine [extracellular space] <-> L-arginine [periplasm] | several | - | - | -
Y+Lat2 Utilized Transport, periplasmatic | L-arginine [periplasm] + Ornithine [cytosol] <-> L-arginine [cytosol] + Ornithine [periplasm] | several | - | - | -
ornithine transport via ABC system, periplasmatic | ATP [cytosol] + H2O [cytosol] + Ornithine [periplasm] -> ADP [cytosol] + H+ [cytosol] + Ornithine [cytosol] + phosphate [cytosol] | several | 3.6.3.21 | - | -
putrescine/ornithine antiporter, periplasmatic | Ornithine [cytosol] + Putrescine [periplasm] <-> Ornithine [periplasm] + Putrescine [cytosol] | several | - | - | -
Ornithine diffusion extracellular to periplasm | Ornithine [extracellular space] <-> Ornithine [periplasm] | several | - | - | -
putrescine excretion (cytosol to extracellular), periplasmatic | Putrescine [cytosol] -> Putrescine [periplasm] | several | - | - | -
Putrescine-ABC transport, periplasmatic | ATP [cytosol] + H2O [cytosol] + Putrescine [periplasm] -> ADP [cytosol] + H+ [cytosol] + phosphate [cytosol] + Putrescine [cytosol] | several | 3.6.3.31 | - | -
putrescine transport in via proton symport, periplasmatic | H+ [periplasm] + Putrescine [periplasm] -> H+ [cytosol] + Putrescine [cytosol] | several | - | - | -
Putrescine diffusion extracellular to periplasm | Putrescine [extracellular space] <-> Putrescine [periplasm] | several | - | - | -
L-asparagine diffusion extracellular to periplasm | L-asparagine [extracellular space] <-> L-asparagine [periplasm] | several | - | - | -
L-asparagine reversible transport via proton symport, periplasmatic | L-asparagine [periplasm] + H+ [periplasm] <-> L-asparagine [cytosol] + H+ [cytosol] | several | - | - | -
arsenite diffusion extracellular to periplasm | arsenite [extracellular space] <-> arsenite [periplasm] | several | - | - | -
arsenite transport via diffusion, periplasmatic | arsenite [periplasm] <-> arsenite [cytosol] | several | - | - | -
arsenate diffusion extracellular to periplasm | arsenate [extracellular space] <-> arsenate [periplasm] | several | - | - | -
Arsenate transport via permease, periplasmatic | arsenate [periplasm] <-> arsenate [cytosol] | several | - | - | -
L-aspartate diffusion extracellular to periplasm | L-aspartate [extracellular space] <-> L-aspartate [periplasm] | several | - | - | -
L-aspartate transport via ABC system, periplasmatic | L-aspartate [periplasm] + ATP [cytosol] + H2O [cytosol] -> ADP [cytosol] + L-aspartate [cytosol] + H+ [cytosol] + phosphate [cytosol] | several | 3.6.3.21 | - | -
Aspartate transport via proton symport (2 H) irreversible, periplasmatic | L-aspartate [periplasm] + 2 H+ [periplasm] -> L-aspartate [cytosol] + 2 H+ [cytosol] | several | - | - | -
L-asparate transport via proton symport (3 H), periplasmatic | L-aspartate [periplasm] + 3 H+ [periplasm] -> L-aspartate [cytosol] + 3 H+ [cytosol] | several | - | - | -
beta-glucuronidase reaction product export atorvastatin-acid, periplasmatic | atorvastatin-acid [cytosol] -> atorvastatin-acid [periplasm] | several | - | - | -
atorvastatin-acid diffusion extracellular to periplasm | atorvastatin-acid [extracellular space] <-> atorvastatin-acid [periplasm] | several | - | - | -
atorvastatin-acyl-glucuronide / G2 diffusion extracellular to periplasm | atorvastatin-acyl-glucuronide / G2 [extracellular space] <-> atorvastatin-acyl-glucuronide / G2 [periplasm] | several | - | - | -
Glucuronate transport in via proton symport atorvastatin-acyl-glucuronide / G2, periplasmatic | atorvastatin-acyl-glucuronide / G2 [periplasm] + H+ [periplasm] -> atorvastatin-acyl-glucuronide / G2 [cytosol] + H+ [cytosol] | several | - | - | -
atorvastatin-ether-glucuronide -G1 diffusion extracellular to periplasm | atorvastatin-ether-glucuronide -G1 [extracellular space] <-> atorvastatin-ether-glucuronide -G1 [periplasm] | several | - | - | -
Glucuronate transport in via proton symport atorvastatin-ether-glucuronide -G1, periplasmatic | atorvastatin-ether-glucuronide -G1 [periplasm] + H+ [periplasm] -> atorvastatin-ether-glucuronide -G1 [cytosol] + H+ [cytosol] | several | - | - | -
atorvastatin-lactone-ether-glucuronide / G3 diffusion extracellular to periplasm | atorvastatin-lactone-ether-glucuronide / G3 [extracellular space] <-> atorvastatin-lactone-ether-glucuronide / G3 [periplasm] | several | - | - | -
Glucuronate transport in via proton symport atorvastatin-lactone-ether-glucuronide / G3, periplasmatic | atorvastatin-lactone-ether-glucuronide / G3 [periplasm] + H+ [periplasm] -> atorvastatin-lactone-ether-glucuronide / G3 [cytosol] + H+ [cytosol] | several | - | - | -
beta-glucuronidase reaction product export atorvastatin-lactone, periplasmatic | atorvastatin-lactone [cytosol] -> atorvastatin-lactone [periplasm] | several | - | - | -
atorvastatin-lactone diffusion extracellular to periplasm | atorvastatin-lactone [extracellular space] <-> atorvastatin-lactone [periplasm] | several | - | - | -
Bis-(P-Hydroxy-Phenyl)-Pyridyl-2-Methane Glucuronide diffusion extracellular to periplasm | Bis-(P-Hydroxy-Phenyl)-Pyridyl-2-Methane Glucuronide [extracellular space] <-> Bis-(P-Hydroxy-Phenyl)-Pyridyl-2-Methane Glucuronide [periplasm] | several | - | - | -
Glucuronate transport in via proton symport Bis-(P-Hydroxy-Phenyl)-Pyridyl-2-Methane Glucuronide, periplasmatic | Bis-(P-Hydroxy-Phenyl)-Pyridyl-2-Methane Glucuronide [periplasm] + H+ [periplasm] -> Bis-(P-Hydroxy-Phenyl)-Pyridyl-2-Methane Glucuronide [cytosol] + H+ [cytosol] | several | - | - | -
beta-glucuronidase reaction product export (Bis-(P-Hydroxyphenyl)-Pyridyl-2-Methane, periplasmatic | (Bis-(P-Hydroxyphenyl)-Pyridyl-2-Methane [cytosol] -> (Bis-(P-Hydroxyphenyl)-Pyridyl-2-Methane [periplasm] | several | - | - | -
(Bis-(P-Hydroxyphenyl)-Pyridyl-2-Methane diffusion extracellular to periplasm | (Bis-(P-Hydroxyphenyl)-Pyridyl-2-Methane [extracellular space] <-> (Bis-(P-Hydroxyphenyl)-Pyridyl-2-Methane [periplasm] | several | - | - | -
beta-glucuronidase reaction product export BILR 355, periplasmatic | BILR 355 [cytosol] -> BILR 355 [periplasm] | several | - | - | -
BILR 355 diffusion extracellular to periplasm | BILR 355 [extracellular space] <-> BILR 355 [periplasm] | several | - | - | -
BILR M10 diffusion extracellular to periplasm | BILR M10 [extracellular space] <-> BILR M10 [periplasm] | several | - | - | -
Glucuronate transport in via proton symport BILR M10, periplasmatic | BILR M10 [periplasm] + H+ [periplasm] -> BILR M10 [cytosol] + H+ [cytosol] | several | - | - | -
BILR M12 diffusion extracellular to periplasm | BILR M12 [extracellular space] <-> BILR M12 [periplasm] | several | - | - | -
Glucuronate transport in via proton symport BILR M12, periplasmatic | BILR M12 [periplasm] + H+ [periplasm] -> BILR M12 [cytosol] + H+ [cytosol] | several | - | - | -
beta-glucuronidase reaction product export BILR M14, periplasmatic | BILR M14 [cytosol] -> BILR M14 [periplasm] | several | - | - | -
BILR M14 diffusion extracellular to periplasm | BILR M14 [extracellular space] <-> BILR M14 [periplasm] | several | - | - | -
BILR M15 diffusion extracellular to periplasm | BILR M15 [extracellular space] <-> BILR M15 [periplasm] | several | - | - | -
Glucuronate transport in via proton symport BILR M15, periplasmatic | BILR M15 [periplasm] + H+ [periplasm] -> BILR M15 [cytosol] + H+ [cytosol] | several | - | - | -
BILR M16 diffusion extracellular to periplasm | BILR M16 [extracellular space] <-> BILR M16 [periplasm] | several | - | - | -
Glucuronate transport in via proton symport BILR M16, periplasmatic | BILR M16 [periplasm] + H+ [periplasm] -> BILR M16 [cytosol] + H+ [cytosol] | several | - | - | -
beta-glucuronidase reaction product export BILR M7, periplasmatic | BILR M7 [cytosol] -> BILR M7 [periplasm] | several | - | - | -
BILR M7 diffusion extracellular to periplasm | BILR M7 [extracellular space] <-> BILR M7 [periplasm] | several | - | - | -
Bosentan Glucuronide diffusion extracellular to periplasm | Bosentan Glucuronide [extracellular space] <-> Bosentan Glucuronide [periplasm] | several | - | - | -
Glucuronate transport in via proton symport Bosentan Glucuronide, periplasmatic | Bosentan Glucuronide [periplasm] + H+ [periplasm] -> Bosentan Glucuronide [cytosol] + H+ [cytosol] | several | - | - | -
beta-glucuronidase reaction product export Bosentan, periplasmatic | Bosentan [cytosol] -> Bosentan [periplasm] | several | - | - | -
Bosentan diffusion extracellular to periplasm | Bosentan [extracellular space] <-> Bosentan [periplasm] | several | - | - | -
Biotin diffusion extracellular to periplasm | Biotin [extracellular space] <-> Biotin [periplasm] | several | - | - | -
Biotin uptake via permease (reversible), periplasmatic | Biotin [periplasm] <-> Biotin [cytosol] | several | - | - | -
butanesulfonate diffusion extracellular to periplasm | butanesulfonate [extracellular space] <-> butanesulfonate [periplasm] | several | - | - | -
butanesulfonate transport via ABC system, periplasmatic | ATP [cytosol] + butanesulfonate [periplasm] + H2O [cytosol] -> ADP [cytosol] + butanesulfonate [cytosol] + H+ [cytosol] + phosphate [cytosol] | several | - | - | -
Benzamide transport via proton symport, periplasm | Benzamide [periplasm] + H+ [periplasm] <-> Benzamide [cytosol] + H+ [cytosol] | several | - | - | -
Benzoic Acid Glucuronide diffusion extracellular to periplasm | Benzoic Acid Glucuronide [extracellular space] <-> Benzoic Acid Glucuronide [periplasm] | several | - | - | -
Glucuronate transport in via proton symport Benzoic Acid Glucuronide, periplasmatic | Benzoic Acid Glucuronide [periplasm] + H+ [periplasm] -> Benzoic Acid Glucuronide [cytosol] + H+ [cytosol] | several | - | - | -
beta-glucuronidase reaction product export Benzoate, periplasmatic | benzoate [cytosol] -> benzoate [periplasm] | several | - | - | -
benzoate diffusion extracellular to periplasm | benzoate [extracellular space] <-> benzoate [periplasm] | several | - | - | -
chenodeoxycholate diffusion extracellular to periplasm | chenodeoxycholate [extracellular space] <-> chenodeoxycholate [periplasm] | several | - | - | -
Bile acid transport, chenodeoxycholate, periplasmatic | chenodeoxycholate [periplasm] + H+ [periplasm] <-> chenodeoxycholate [cytosol] + H+ [cytosol] | several | - | - | -
calcium(2+) diffusion extracellular to periplasm | calcium(2+) [extracellular space] <-> calcium(2+) [periplasm] | several | 3.6.3.8 | - | -
Calcium transport via proton antiport, irreversible, periplasmatic | calcium(2+) [periplasm] + H+ [cytosol] -> calcium(2+) [cytosol] + H+ [periplasm] | several | - | - | -
S-carboxy ibuprofen glucuronide diffusion extracellular to periplasm | S-carboxy ibuprofen glucuronide [extracellular space] <-> S-carboxy ibuprofen glucuronide [periplasm] | several | - | - | -
Glucuronate transport in via proton symport (in),S-carboxy ibuprofen glucuronide, periplasmatic | S-carboxy ibuprofen glucuronide [periplasm] + H+ [periplasm] -> S-carboxy ibuprofen glucuronide [cytosol] + H+ [cytosol] | several | - | - | -
beta-glucuronidase reaction product export,S-carboxy ibuprofen, periplasmatic | S-carboxy ibuprofen [cytosol] -> S-carboxy ibuprofen [periplasm] | several | - | - | -
S-carboxy ibuprofen diffusion extracellular to periplasm | S-carboxy ibuprofen [extracellular space] <-> S-carboxy ibuprofen [periplasm] | several | - | - | -
Cob(I)alamin diffusion extracellular to periplasm | Cob(I)alamin [extracellular space] <-> Cob(I)alamin [periplasm] | several | - | - | -
Cob(1)alamin transport via ABC system, periplasmatic | ATP [cytosol] + Cob(I)alamin [periplasm] + H2O [cytosol] -> ADP [cytosol] + Cob(I)alamin [cytosol] + H+ [cytosol] + phosphate [cytosol] | several | 3.6.3.33 | - | -
Cobalamin secretion, periplasmatic | Cob(I)alamin [cytosol] -> Cob(I)alamin [periplasm] | several | - | - | -
Cob(II)alamin diffusion extracellular to periplasm | Cob(II)alamin [extracellular space] <-> Cob(II)alamin [periplasm] | several | - | - | -
Cob(II)alamin transport via ABC system, periplasmatic | ATP [cytosol] + Cob(II)alamin [periplasm] + H2O [cytosol] -> ADP [cytosol] + Cob(II)alamin [cytosol] + H+ [cytosol] + phosphate [cytosol] | several | - | - | -
Carbamazepine Glucuronide diffusion extracellular to periplasm | Carbamazepine Glucuronide [extracellular space] <-> Carbamazepine Glucuronide [periplasm] | several | - | - | -
Glucuronate transport in via proton symport Carbamazepine Glucuronide, periplasmatic | Carbamazepine Glucuronide [periplasm] + H+ [periplasm] -> Carbamazepine Glucuronide [cytosol] + H+ [cytosol] | several | - | - | -
beta-glucuronidase reaction product export Carbamazepine, periplasmatic | Carbamazepine [cytosol] -> Carbamazepine [periplasm] | several | - | - | -
Carbamazepine diffusion extracellular to periplasm | Carbamazepine [extracellular space] <-> Carbamazepine [periplasm] | several | - | - | -
cadmium transport out via ABC system, periplasmatic | ATP [cytosol] + Cadmium [cytosol] + H2O [cytosol] -> ADP [cytosol] + Cadmium [periplasm] + H+ [cytosol] + phosphate [cytosol] | several | - | - | -
Cadmium diffusion extracellular to periplasm | Cadmium [extracellular space] <-> Cadmium [periplasm] | several | - | - | -
CD6168 Glucuronide diffusion extracellular to periplasm | CD6168 Glucuronide [extracellular space] <-> CD6168 Glucuronide [periplasm] | several | - | - | -
Glucuronate transport in via proton symport CD6168 Glucuronide, periplasmatic | CD6168 Glucuronide [periplasm] + H+ [periplasm] -> CD6168 Glucuronide [cytosol] + H+ [cytosol] | several | - | - | -
beta-glucuronidase reaction product export CD6168, periplasmatic | CD6168 [cytosol] -> CD6168 [periplasm] | several | - | - | -
CD6168 diffusion extracellular to periplasm | CD6168 [extracellular space] <-> CD6168 [periplasm] | several | - | - | -
cellobiose diffusion extracellular to periplasm | cellobiose [extracellular space] <-> cellobiose [periplasm] | several | - | - | -
cellobiose transport via PEPPyr PTS, periplasmatic | cellobiose [periplasm] + Phosphoenolpyruvate [cytosol] -> 6-Phospho-beta-D-glucosyl-(1,4)-D-glucose [cytosol] + Pyruvate [cytosol] | several | - | - | -
L-cysteinylglycine diffusion extracellular to periplasm | L-cysteinylglycine [extracellular space] <-> L-cysteinylglycine [periplasm] | several | - | - | -
L-cysteinylglycine transport via ABC system, periplasmatic | ATP [cytosol] + L-cysteinylglycine [periplasm] + H2O [cytosol] -> ADP [cytosol] + L-cysteinylglycine [cytosol] + H+ [cytosol] + phosphate [cytosol] | several | - | - | -
Chloramphenicol 3-Glucuronide diffusion extracellular to periplasm | Chloramphenicol 3-Glucuronide [extracellular space] <-> Chloramphenicol 3-Glucuronide [periplasm] | several | - | - | -
Glucuronate transport in via proton symport Chloramphenicol 3-Glucuronide, periplasmatic | Chloramphenicol 3-Glucuronide [periplasm] + H+ [periplasm] -> Chloramphenicol 3-Glucuronide [cytosol] + H+ [cytosol] | several | - | - | -
beta-glucuronidase reaction product export Chloramphenicol, periplasmatic | Chloramphenicol [cytosol] -> Chloramphenicol [periplasm] | several | - | - | -
Chloramphenicol diffusion extracellular to periplasm | Chloramphenicol [extracellular space] <-> Chloramphenicol [periplasm] | several | - | - | -
Cholate diffusion extracellular to periplasm | Cholate [extracellular space] <-> Cholate [periplasm] | several | - | - | -
Bile acid transport, cholate, periplasmatic | Cholate [periplasm] + H+ [periplasm] <-> Cholate [cytosol] + H+ [cytosol] | several | - | - | -
Choline diffusion extracellular to periplasm | Choline [extracellular space] <-> Choline [periplasm] | several | - | - | -
choline transport via proton symport, reversible, periplasmatic | Choline [periplasm] + H+ [periplasm] <-> Choline [cytosol] + H+ [cytosol] | several | - | - | -
Citrate diffusion extracellular to periplasm | Citrate [extracellular space] <-> Citrate [periplasm] | several | - | - | -
Citrate transport via succinate antiport, periplasmatic | Citrate [periplasm] + Succinate [cytosol] <-> Citrate [cytosol] + Succinate [periplasm] | several | - | - | -
succinate transport via proton symport (2 H), periplasmatic | 2 H+ [periplasm] + Succinate [periplasm] -> 2 H+ [cytosol] + Succinate [cytosol] | several | - | - | -
Succintate transport via proton symport (3 H), periplasmatic | 3 H+ [periplasm] + Succinate [periplasm] -> 3 H+ [cytosol] + Succinate [cytosol] | several | - | - | -
Succinate diffusion extracellular to periplasm | Succinate [extracellular space] <-> Succinate [periplasm] | several | - | - | -
iron (III) dicitrate transport via ABC system, periplasmatic | ATP [cytosol] + 2 Citrate [periplasm] + Fe3+ [periplasm] + H2O [cytosol] -> ADP [cytosol] + 2 Citrate [cytosol] + Fe3+ [cytosol] + H+ [cytosol] + phosphate [cytosol] | several | - | - | -
Carboxycelecoxib Glucuronide diffusion extracellular to periplasm | Carboxycelecoxib Glucuronide [extracellular space] <-> Carboxycelecoxib Glucuronide [periplasm] | several | - | - | -
Glucuronate transport in via proton symport Carboxycelecoxib Glucuronide, periplasmatic | Carboxycelecoxib Glucuronide [periplasm] + H+ [periplasm] -> Carboxycelecoxib Glucuronide [cytosol] + H+ [cytosol] | several | - | - | -
beta-glucuronidase reaction product export Carboxycelecoxib, periplasmatic | Carboxycelecoxib [cytosol] -> Carboxycelecoxib [periplasm] | several | - | - | -
Carboxycelecoxib diffusion extracellular to periplasm | Carboxycelecoxib [extracellular space] <-> Carboxycelecoxib [periplasm] | several | - | - | -
Celecoxib Glucuronide diffusion extracellular to periplasm | Celecoxib Glucuronide [extracellular space] <-> Celecoxib Glucuronide [periplasm] | several | - | - | -
Glucuronate transport in via proton symport Celecoxib Glucuronide, periplasmatic | Celecoxib Glucuronide [periplasm] + H+ [periplasm] -> Celecoxib Glucuronide [cytosol] + H+ [cytosol] | several | - | - | -
beta-glucuronidase reaction product export Celecoxib, periplasmatic | Celecoxib [cytosol] -> Celecoxib [periplasm] | several | - | - | -
Celecoxib diffusion extracellular to periplasm | Celecoxib [extracellular space] <-> Celecoxib [periplasm] | several | - | - | -
beta-glucuronidase reaction product export Clopidogrel Carboxylic Acid, periplasmatic | Clopidogrel Carboxylic Acid [cytosol] -> Clopidogrel Carboxylic Acid [periplasm] | several | - | - | -
Clopidogrel Carboxylic Acid diffusion extracellular to periplasm | Clopidogrel Carboxylic Acid [extracellular space] <-> Clopidogrel Carboxylic Acid [periplasm] | several | - | - | -
Clopidogrel Acyl-Beta-D-Glucuronide diffusion extracellular to periplasm | Clopidogrel Acyl-Beta-D-Glucuronide [extracellular space] <-> Clopidogrel Acyl-Beta-D-Glucuronide [periplasm] | several | - | - | -
Glucuronate transport in via proton symport Clopidogrel Acyl-Beta-D-Glucuronide, periplasmatic | Clopidogrel Acyl-Beta-D-Glucuronide [periplasm] + H+ [periplasm] -> Clopidogrel Acyl-Beta-D-Glucuronide [cytosol] + H+ [cytosol] | several | - | - | -
Chloride diffusion extracellular to periplasm | Chloride [extracellular space] <-> Chloride [periplasm] | several | - | - | -
Major Facilitator(MFS) TCDB:2.A.1.14.6, periplasmatic | Chloride [periplasm] <-> Chloride [cytosol] | several | - | - | -
carbon dioxide diffusion extracellular to periplasm | CO2 [extracellular space] <-> CO2 [periplasm] | several | - | - | -
CO2 Transporter via Diffusion, periplasmatic | CO2 [periplasm] <-> CO2 [cytosol] | several | - | - | -
Co2+ diffusion extracellular to periplasm | Co2+ [extracellular space] <-> Co2+ [periplasm] | several | - | - | -
cobalt transport in/out via permease (no H+), periplasmatic | Co2+ [cytosol] <-> Co2+ [periplasm] | several | - | - | -
L-Carnitine diffusion extracellular to periplasm | L-Carnitine [extracellular space] <-> L-Carnitine [periplasm] | several | - | - | -
Carnitine/butyrobetaine antiporter, periplasmatic | L-Carnitine [periplasm] + gamma-butyrobetaine [cytosol] <-> L-Carnitine [cytosol] + gamma-butyrobetaine [periplasm] | several | - | - | -
gamma-butyrobetaine diffusion extracellular to periplasm | gamma-butyrobetaine [extracellular space] <-> gamma-butyrobetaine [periplasm] | several | - | - | -
beta-glucuronidase reaction product export cerivastatin-M1, periplasmatic | cerivastatin-M1 [cytosol] -> cerivastatin-M1 [periplasm] | several | - | - | -
cerivastatin-M1 diffusion extracellular to periplasm | cerivastatin-M1 [extracellular space] <-> cerivastatin-M1 [periplasm] | several | - | - | -
beta-glucuronidase reaction product export cerivastatin-M23, periplasmatic | cerivastatin-M23 [cytosol] -> cerivastatin-M23 [periplasm] | several | - | - | -
cerivastatin-M23 diffusion extracellular to periplasm | cerivastatin-M23 [extracellular space] <-> cerivastatin-M23 [periplasm] | several | - | - | -
cytosine diffusion extracellular to periplasm | cytosine [extracellular space] <-> cytosine [periplasm] | several | - | - | -
cytosine transport in via proton symport, periplasmatic | cytosine [periplasm] + H+ [periplasm] -> cytosine [cytosol] + H+ [cytosol] | several | - | - | -
crotonobetaine diffusion extracellular to periplasm | crotonobetaine [extracellular space] <-> crotonobetaine [periplasm] | several | - | - | -
Crotonobetaine transport, periplasmatic | crotonobetaine [cytosol] -> crotonobetaine [periplasm] | several | - | - | -
Cu2+ diffusion extracellular to periplasm | Cu2+ [extracellular space] <-> Cu2+ [periplasm] | several | - | - | -
Copper transport via ABC system, periplasmatic | ATP [cytosol] + Cu2+ [periplasm] + H2O [cytosol] -> ADP [cytosol] + Cu2+ [cytosol] + H+ [cytosol] + phosphate [cytosol] | several | - | - | -

Subsystem: Transport, periplasmatic